AGORA2 Lactobacillus paraplantarum DSM 10667: Folate metabolism
Organism: Lactobacillus paraplantarum DSM 10667
19 reactions and 13 genes.
Reactions are grouped by the subsystem they have in other AGORA2 strains.

- chorismate + L-glutamine => 4-amino-4-deoxychorismate + L-glutamate in the cytoplasm. 4-amino-4-deoxychorismate synthase (EC 2.6.1.85), encoded by FD48_RS01870. MetaNetX MNXR30623.
- ATP + Dihydropteroate + L-glutamate => ADP + 7,8-Dihydrofolate + H+ + phosphate in the cytoplasm. dihydrofolate synthase (EC 6.3.2.12), encoded by (FD48_RS07515 or FD48_RS10015) and (FD48_RS07515 or FD48_RS10015). MetaNetX MNXR32670.
- 7,8-Dihydrofolate + NADP+ <=> Folate + NADPH in the cytoplasm. dihydrofolate reductase (EC 1.5.1.3), encoded by FD48_RS01020 or FD48_RS13445. MetaNetX MNXR2269.
- 7,8-Dihydrofolate + H+ + NADPH <=> NADP+ + 5,6,7,8-Tetrahydrofolate in the cytoplasm. Dihydrofolate Reductase (EC 1.5.1.3), encoded by FD48_RS13445 or FD48_RS01020. Rhea 15012; KEGG R00939; MetaNetX MNXR97401.
- ATP + L-glutamate + 5,6,7,8-Tetrahydrofolate => ADP + H+ + phosphate + Tetrahydrofolyl-[Glu](2) in the cytoplasm. TetrahydrofolateL-glutamate gamma-ligase (ADP-forming) (EC 6.3.2.17), encoded by (FD48_RS10015 or FD48_RS07515) and (FD48_RS10015 or FD48_RS07515). MetaNetX MNXR82872.
- ATP + Formate + 5,6,7,8-Tetrahydrofolate => 10-Formyltetrahydrofolate + ADP + phosphate in the cytoplasm. Formate-Tetrahydrofolate Ligase (EC 6.3.2.17), encoded by FD48_RS01405. MetaNetX MNXR2319.
- 10-Formyltetrahydrofolate + ATP + 4 L-glutamate => 10-formyltetrahydrofolate-[Glu](5) + ADP + 3 H2O + H+ + phosphate in the cytoplasm. Folylpolyglutamate Synthetase (10Fthf) (EC 6.3.2.17), encoded by (FD48_RS10015 or FD48_RS07515) and (FD48_RS07515 or FD48_RS10015). MetaNetX MNXR81305.
- H2O + 5,10-Methenyltetrahydrofolate <=> 10-Formyltetrahydrofolate + H+ in the cytoplasm. Methenyltetrahydrofolate Cyclohydrolase (EC 3.5.4.9), encoded by FD48_RS01405 or (FD48_RS02110 and FD48_RS02110). Rhea 23703; KEGG R01655; MetaNetX MNXR101748.
- Dihydroneopterin => 2-Amino-4-hydroxy-6-hydroxymethyl-7,8-dihydropteridine + glycolaldehyde in the cytoplasm. dihydroneopterin aldolase (EC 4.1.2.25), encoded by FD48_RS10030. MetaNetX MNXR1567.
- 2-Amino-4-hydroxy-6-hydroxymethyl-7,8-dihydropteridine + 4-Aminobenzoate => Dihydropteroate + H2O in the cytoplasm. dihydropteroate synthase (EC 2.5.1.15), encoded by FD48_RS10005. MetaNetX MNXR1587.
- 2-Amino-4-hydroxy-6-hydroxymethyl-7,8-dihydropteridine + ATP => 2-Amino-4-hydroxy-6-hydroxymethyl-7,8-dihydropteridine diphosphate + AMP + H+ in the cytoplasm. 2-amino-4-hydroxy-6-hydroxymethyldihydropteridine diphosphokinase (EC 2.7.6.3), encoded by FD48_RS10025. MetaNetX MNXR55638.
- 2-Amino-4-hydroxy-6-hydroxymethyl-7,8-dihydropteridine diphosphate + 4-Aminobenzoate => Dihydropteroate + Diphosphate in the cytoplasm. dihydropteroate synthase (EC 2.5.1.15), encoded by FD48_RS10005. MetaNetX MNXR69004.
- 5-formyltetrahydrofolate(2-) + ATP => ADP + 5,10-Methenyltetrahydrofolate + phosphate in the cytoplasm. 5-Formethyltetrahydrofolate Cyclo-Ligase (EC 6.3.3.2), encoded by FD48_RS02230. Rhea 10491; KEGG R02301; MetaNetX MNXR99668.
- 5,10-Methylenetetrahydrofolate + NADP+ <=> 5,10-Methenyltetrahydrofolate + NADPH in the cytoplasm. Methylenetetrahydrofolate Dehydrogenase (NADP) (EC 1.5.1.5), encoded by FD48_RS02110 and FD48_RS02110. Rhea 22815; KEGG R01220; MetaNetX MNXR101749.
- 5-Methyltetrahydrofolate + NADP+ <=> 2 H+ + 5,10-Methylenetetrahydrofolate + NADPH in the cytoplasm. methylenetetrahydrofolate reductase NADPH2 (EC 1.5.1.20), encoded by FD48_RS06810. MetaNetX MNXR3645.
- GTP + H2O => Formamidopyrimidine nucleoside triphosphate in the cytoplasm. GTP 7, 8-8, 9-Dihydrolase (EC 3.5.4.16), encoded by FD48_RS10020. MetaNetX MNXR2834.
- Formamidopyrimidine nucleoside triphosphate + H2O => 2,5-Diaminopyrimidine nucleoside triphosphate + Formate + H+ in the cytoplasm. Formamidopyrimidine Nucleoside Triphosphate 7, 8-8, 9-Dihydrolase (EC 3.5.4.16), encoded by FD48_RS10020. MetaNetX MNXR85297.
- 2,5-Diaminopyrimidine nucleoside triphosphate => 2,5-Diamino-6-(5-triphosphoryl-3,4-trihydroxy-2-oxopentyl)- amino-4-oxopyrimidine in the cytoplasm. GTP 7, 8-8, 9-Dihydrolase (EC 3.5.4.16), encoded by FD48_RS10020. MetaNetX MNXR74388.
- 7,8-dihydroneopterin 3-triphosphate(4-) + H2O => 2,5-Diamino-6-(5-triphosphoryl-3,4-trihydroxy-2-oxopentyl)- amino-4-oxopyrimidine in the cytoplasm. 2-Amino-4-Hydroxy-6- (Erythro-1, 2, 3-Trihydroxypropyl) Dihydropteridine Triphosphate 7, 8-8, 9-Dihydrolase (EC 3.5.4.16), encoded by FD48_RS10020. MetaNetX MNXR74304.

Genes: FD48_RS01870, FD48_RS01020, FD48_RS13445, FD48_RS07515, FD48_RS10015, FD48_RS10030, FD48_RS10005, FD48_RS02230, FD48_RS01405, FD48_RS10025, FD48_RS06810, FD48_RS02110, FD48_RS10020